Pseudomonas_E_sp_S3_bc03 (TheMEMOLab/SalmonMicrobialGenomeAtlas_SMGA): Vitamin B6 metabolism
Organism: an organism or community that the file does not name
13 reactions and 8 genes.

1. Erythrose 4-phosphate dehydrogenase (E4PD), EC 1.2.1.72
   D-Erythrose 4-phosphate + Water + Nicotinamide adenine dinucleotide <-> 4-Phospho-D-erythronate + 2 proton + Nicotinamide adenine dinucleotide - reduced  (cytosol)
   Genes: Pseudomonas_E_sp._S3_bc03__testmultiplegenomes.RAST.CDS.3237

2. Erythronate 4-phosphate (4per) dehydrogenase (PERD), EC 1.1.1.290
   4-Phospho-D-erythronate + Nicotinamide adenine dinucleotide <-> proton + Nicotinamide adenine dinucleotide - reduced + 2-Oxo-3-hydroxy-4-phosphobutanoate  (cytosol)
   Genes: Pseudomonas_E_sp._S3_bc03__testmultiplegenomes.RAST.CDS.4862

3. O-Phospho-4-hydroxy-L-threonine:2-oxoglutarate aminotransferase (OHPBAT), EC 2.6.1.52
   L-glutamate + 2-Oxo-3-hydroxy-4-phosphobutanoate <-> 2-Oxoglutarate + O-Phospho-4-hydroxy-L-threonine  (cytosol)
   Genes: Pseudomonas_E_sp._S3_bc03__testmultiplegenomes.RAST.CDS.4676

4. 4-Hydroxy-L-threonine synthase (4HTHRS), EC 4.2.3, 4.2.3.1
   Water + O-Phospho-4-hydroxy-L-threonine -> 4-Hydroxy-L-threonine + hydrogenphosphate  (cytosol)
   Genes: Pseudomonas_E_sp._S3_bc03__testmultiplegenomes.RAST.CDS.1634

5. NAD-dependent threonine 4-phosphate dehydrogenase (PHTHRDH)
   Nicotinamide adenine dinucleotide + O-Phospho-4-hydroxy-L-threonine <-> 2-Amino-3-oxo-4-phosphonooxybutyrate + proton + Nicotinamide adenine dinucleotide - reduced  (cytosol)
   Genes: Pseudomonas_E_sp._S3_bc03__testmultiplegenomes.RAST.CDS.3393

6. 4-(phosphonooxy)threonine:NAD oxidoreductase (POTOR)
   Nicotinamide adenine dinucleotide + O-Phospho-4-hydroxy-L-threonine <-> 3-Amino-2-oxopropyl phosphate + Carbon dioxide + Nicotinamide adenine dinucleotide - reduced  (cytosol)
   Genes: Pseudomonas_E_sp._S3_bc03__testmultiplegenomes.RAST.CDS.3393

7. pyridoxine 5-phosphate synthase (PDX5PSYN)
   3-Amino-2-oxopropyl phosphate + 1-deoxy-D-xylulose 5-phosphate -> 2 Water + proton + Pyridoxine 5-phosphate + hydrogenphosphate  (cytosol)
   Genes: Pseudomonas_E_sp._S3_bc03__testmultiplegenomes.RAST.CDS.1665

8. Pyridoxine 5-Phosphate Oxidase (PDX5PO)
   O2 + Pyridoxine 5-phosphate -> Hydrogen peroxide + Pyridoxal 5-phosphate  (cytosol)
   Genes: Pseudomonas_E_sp._S3_bc03__testmultiplegenomes.RAST.CDS.1434

9. pyridoxine 5-phosphate oxidase (anaerboic (PDX5PO2)
   Nicotinamide adenine dinucleotide + Pyridoxine 5-phosphate -> proton + Nicotinamide adenine dinucleotide - reduced + Pyridoxal 5-phosphate  (cytosol)

10. Pyridoxamine Kinase (PYDAMK), EC 2.7.1.35
   ATP + Pyridoxamine -> ADP + proton + Pyridoxamine 5-phosphate  (cytosol)
   Genes: Pseudomonas_E_sp._S3_bc03__testmultiplegenomes.RAST.CDS.2851

11. Pyridoxamine 5-Phosphate Oxidase (PYAM5POr)
   Water + O2 + Pyridoxamine 5-phosphate -> Hydrogen peroxide + Ammonium + Pyridoxal 5-phosphate  (cytosol)
   Genes: Pseudomonas_E_sp._S3_bc03__testmultiplegenomes.RAST.CDS.1434

12. Pyridoxal Kinase (PYDXK), EC 2.7.1.35
   ATP + Pyridoxal -> ADP + proton + Pyridoxal 5-phosphate  (cytosol)
   Genes: Pseudomonas_E_sp._S3_bc03__testmultiplegenomes.RAST.CDS.2851

13. Pyridoxine Kinase (PYDXNK), EC 2.7.1.35
   ATP + Pyridoxine -> ADP + proton + Pyridoxine 5-phosphate  (cytosol)
   Genes: Pseudomonas_E_sp._S3_bc03__testmultiplegenomes.RAST.CDS.2851